One subsystem of EMBL GEMs Enorma massiliensis phI, a genome-scale metabolic model of Enorma massiliensis phI: 13 reactions and 12 genes.
The model file names no subsystems; reactions are grouped by the subsystem or pathway that their identifiers have in BiGG, VMH, KEGG or MetaCyc, so a group may be only a fragment of its pathway.

reaction | equation | compartment | EC | gene rule | PMID
Aspartate kinase | L-Aspartate + ATP <-> 4-Phospho-L-aspartate + ADP | cytosol | 2.7.2.4 | HGEM_RS01410 | -
Aspartate-semialdehyde dehydrogenase | L-Aspartate 4-semialdehyde + NADP+ + Phosphate <-> 4-Phospho-L-aspartate + H+ + NADPH | cytosol | 1.2.1.11 | HGEM_RS01415 | -
L-allo-threonine dehydrogenase | L-Allo-threonine + NADP+ <-> L-2-Amino-3-oxobutanoate + H+ + NADPH | cytosol | 1.1.1.381 | - | -
Homoserine dehydrogenase (NADPH) | L-Homoserine + NADP+ <-> L-Aspartate 4-semialdehyde + H+ + NADPH | cytosol | 1.1.1.3 | HGEM_RS09090 | -
Dihydrodipicolinate synthase | L-Aspartate 4-semialdehyde + Pyruvate -> 2,3-Dihydrodipicolinate + H+ + 2 H2O | cytosol | - | dapA | -
Dihydrodipicolinate reductase (NADPH) | 2,3-Dihydrodipicolinate + H+ + NADPH -> NADP+ + 2,3,4,5-Tetrahydrodipicolinate | cytosol | 1.3.1.26 | dapB | -
Tetrahydrodipicolinate succinylase | H2O + Succinyl-CoA + 2,3,4,5-Tetrahydrodipicolinate -> CoA + N-Succinyl-2-L-amino-6-oxoheptanedioate | cytosol | 2.3.1.117 | WP_035101212.1 | -
Succinyldiaminopimelate transaminase | 2-Oxoglutarate + N-Succinyl-LL-2,6-diaminoheptanedioate <-> L-Glutamate + N-Succinyl-2-L-amino-6-oxoheptanedioate | cytosol | 2.6.1.17 | HGEM_RS03790 | -
Homoserine kinase | ATP + L-Homoserine -> ADP + H+ + O-Phospho-L-homoserine | cytosol | 2.7.1.39 | thrB | -
Threonine synthase | H2O + O-Phospho-L-homoserine -> Phosphate + L-Threonine | cytosol | 4.2.3.1 | thrC | -
Succinyl-diaminopimelate desuccinylase | H2O + N-Succinyl-LL-2,6-diaminoheptanedioate -> LL-2,6-Diaminoheptanedioate + Succinate | cytosol | 3.5.1.18 | HGEM_RS06385 | -
Diaminopimelate epimerase | LL-2,6-Diaminoheptanedioate <-> Meso-2,6-Diaminoheptanedioate | cytosol | 5.1.1.7 | - | -
Diaminopimelate decarboxylase | Meso-2,6-Diaminoheptanedioate + H+ -> CO2 + L-Lysine | cytosol | 4.1.1.20 | HGEM_RS03860 or HGEM_RS08825 | -

Subsystem: Threonine and Lysine Metabolism